One subsystem of Acidaminococcus fermentans DSM 20731 (cgj-tang/MAMBO_MCMC_run), a genome-scale metabolic model of Acidaminococcus fermentans DSM 20731: 3 reactions and 7 genes.
The model file names no subsystems; reactions are grouped by the subsystem or pathway that their identifiers have in BiGG, VMH, KEGG or MetaCyc, so a group may be only a fragment of its pathway.

1. Thioredoxin reductase (EC 1.8.1.9)
   H+ + NADPH + Oxidized thioredoxin <=> NADP+ + Reduced thioredoxin  (cytosol)
   Genes: g.2555.peg.1856 or g.2555.peg.393

2. Thiosulfate thiol sulfurtransferase
   2 Reduced glutathione + thiosulfate(2-) <=> Oxidized glutathione + Hydrogen sulfide + Sulfite  (cytosol)
   Genes: g.2555.peg.1027 or g.2555.peg.792

3. sulfite reductase (NADPH2), EC 1.8.1.2
   5 H+ + 3 NADPH + Sulfite => 3 H2O + Hydrogen sulfide + 3 NADP+  (cytosol)
   Genes: 591001.3.peg.1891 and 591001.3.peg.1892 and 591001.3.peg.1893

Subsystem: Sulfur metabolism